GCF_000203855.3_ASM20385v3_genomic (zimmmermann-kogadeeva-group/GEMsembler): coenzyme A biosynthesis III (archaea)
Organism: an organism or community that the file does not name
4 reactions and 2 genes.

1. (R)-4'-Phosphopantothenate:L-cysteine ligase, EC 6.3.2.5
   CTP + L-Cysteine + 4-phosphopantothenate -> PPi + 2 H+ + CMP + (R)-4'-Phosphopantothenoyl-L-cysteine  (cytosol)
   Genes: NC_004567.2_1466578_1467756

2. N-[(R)-4'-Phosphopantothenoyl]-L-cysteine carboxy-lyase, EC 4.1.1.36
   H+ + (R)-4'-Phosphopantothenoyl-L-cysteine -> CO2 + Phosphopantetheine  (cytosol)
   Genes: NC_004567.2_1466578_1467756

3. ATP:pantetheine-4'-phosphate adenylyltransferase, EC 2.7.7.3
   ATP + Phosphopantetheine <-> PPi + Dephospho-CoA  (cytosol)
   Genes: NC_004567.2_1926496_1926008

4. (R)-4'-Phosphopantothenate:L-cysteine ligase, EC 6.3.2.5
   ATP + L-Cysteine + 4-phosphopantothenate -> PPi + 2 H+ + AMP + (R)-4'-Phosphopantothenoyl-L-cysteine  (cytosol)
   Genes: NC_004567.2_1466578_1467756